# Ubiquinone and other terpenoid-quinone biosynthesis - Francisella tularensis subsp. holarctica PHIT-FT049
KEGG pathway fto00130
Organism: Francisella tularensis subsp. holarctica PHIT-FT049 (Prokaryotes > Bacteria > other Gammaproteobacteria > Francisella)
Genes are placed on KEGG's reference pathway by orthology. The organism may not use every step.
Class: Metabolism > Metabolism of cofactors and vitamins

Ubiquinone (UQ), also called coenzyme Q, and plastoquinone (PQ) are electron carriers in oxidative phosphorylation and photosynthesis, respectively. The quinoid nucleus of ubiquinone is derived from the shikimate pathway; 4-hydroxybenzoate is directly formed from chorismate in bacteria, while it can be formed from either chorismate or tyrosine in yeast. The following biosynthesis of terpenoid moiety involves reactions of prenylation, decarboxylation, and three hydroxylations alternating with three methylations. The order of these reactions are somewhat different between bacteria and yeast. Phylloquinone (vitamin K1), menaquinone (vitamin K2), and tocopherol (vitamin E) are fat-soluble vitamins. Phylloquinone is a compound present in all photosynthetic plants serving as a cofactor for photosystem I-mediated electron transport. Menaquinone is an obligatory component of the electron-transfer pathway in bacteria.

Ubiquinone biosynthesis, prokaryotes, chorismate (+ polyprenyl-PP) => ubiquinol (module M00117, partly present):
Step 1: Chorismate <=> 4-Hydroxybenzoate. 4-Hydroxybenzoate + Pyruvate <=> Chorismate (R01302, EC 4.1.3.40). Catalysed by chorismate lyase: X557_01905.
Step 2: 4-Hydroxybenzoate + all-trans-Polyprenyl diphosphate => 4-Hydroxy-3-polyprenylbenzoate. all-trans-Polyprenyl diphosphate + 4-Hydroxybenzoate <=> 4-Hydroxy-3-polyprenylbenzoate + Diphosphate (R05000, EC 2.5.1.39). Catalysed by 4-hydroxybenzoate polyprenyltransferase: X557_01900.
Step 3: 4-Hydroxy-3-polyprenylbenzoate => 2-Polyprenylphenol. Reaction R04985. No gene is listed for this step.
Step 4: 2-Polyprenylphenol => 2-Polyprenyl-6-hydroxyphenol. 2-Polyprenylphenol + NADPH + H+ + Oxygen <=> 2-Polyprenyl-6-hydroxyphenol + NADP+ + H2O (R08768, EC 1.14.13.240). Catalysed by 2-polyprenylphenol 6-hydroxylase: X557_03895.
Step 5: 2-Polyprenyl-6-hydroxyphenol => 2-Polyprenyl-6-methoxyphenol. 2-Polyprenyl-6-hydroxyphenol + S-Adenosyl-L-methionine <=> 2-Polyprenyl-6-methoxyphenol + S-Adenosyl-L-homocysteine (R08769, EC 2.1.1.222). Catalysed by 2-polyprenyl-6-hydroxyphenyl methylase / 3-demethylubiquinone-9 3-methyltransferase: X557_08430.
Step 6: 2-Polyprenyl-6-methoxyphenol => 2-Methoxy-6-all-trans-polyprenyl-1,4-benzoquinol. 2-Polyprenyl-6-methoxyphenol + Oxygen <=> 2-Methoxy-6-all-trans-polyprenyl-1,4-benzoquinol + H2O (R12658, EC 1.14.13.-). Catalysed by 2-octaprenyl-6-methoxyphenol hydroxylase: X557_03890.
Step 7: 2-Methoxy-6-all-trans-polyprenyl-1,4-benzoquinol => 5-Methoxy-2-methyl-3-(all-trans-polyprenyl)benzene-1,4-diol. S-Adenosyl-L-methionine + 2-Methoxy-6-all-trans-polyprenyl-1,4-benzoquinol <=> S-Adenosyl-L-homocysteine + 5-Methoxy-2-methyl-3-(all-trans-polyprenyl)benzene-1,4-diol (R09737, EC 2.1.1.201). Catalysed by demethylmenaquinone methyltransferase / 2-methoxy-6-polyprenyl-1,4-benzoquinol methylase: ubiE (X557_02150).
Step 8: 5-Methoxy-2-methyl-3-(all-trans-polyprenyl)benzene-1,4-diol => 3-Demethylubiquinol. 5-Methoxy-2-methyl-3-(all-trans-polyprenyl)benzene-1,4-diol + Reduced acceptor + Oxygen <=> 3-Demethylubiquinol + Acceptor + H2O (R12067, EC 1.14.99.60). Catalysed by 3-demethoxyubiquinol 3-hydroxylase: X557_05160.
Step 9: 3-Demethylubiquinol => Ubiquinol. S-Adenosyl-L-methionine + 3-Demethylubiquinol <=> S-Adenosyl-L-homocysteine + Ubiquinol (R12657, EC 2.1.1.64). Catalysed by 2-polyprenyl-6-hydroxyphenyl methylase / 3-demethylubiquinone-9 3-methyltransferase: X557_08430.

Further reactions:
Demethylmenaquinol => Menaquinol. Demethylmenaquinol + S-Adenosyl-L-methionine <=> Menaquinol + S-Adenosyl-L-homocysteine (R09736, EC 2.1.1.163). Catalysed by demethylmenaquinone methyltransferase / 2-methoxy-6-polyprenyl-1,4-benzoquinol methylase: ubiE.
6-Amino-6-deoxyfutalosine => Dehypoxanthine futalosine. 6-Amino-6-deoxyfutalosine + H2O <=> Dehypoxanthine futalosine + Adenine (R10668, EC 3.2.2.30). Catalysed by adenosylhomocysteine/aminodeoxyfutalosine nucleosidase: X557_02495.
Phylloquinone => Phylloquinol. Phylloquinone + NADH + H+ <=> Phylloquinol + NAD+ (R03816, EC 1.6.5.2). Catalysed by NAD(P)H dehydrogenase (quinone): X557_03670, X557_09910.
Links 2-Polyprenyl-3-methyl-6-methoxy-1,4-benzoquinone and 2-Polyprenyl-3-methyl-5-hydroxy-6-methoxy-1,4-benzoquinone. 2-Polyprenyl-3-methyl-6-methoxy-1,4-benzoquinone + Reduced acceptor + Oxygen <=> 2-Polyprenyl-3-methyl-5-hydroxy-6-methoxy-1,4-benzoquinone + Acceptor + H2O (R08775, EC 1.14.13.-). Catalysed by 3-demethoxyubiquinol 3-hydroxylase: X557_05160.
Menaquinone => Menaquinol. Menaquinone + H+ + NADH <=> Menaquinol + NAD+ (R02964, EC 1.6.5.2). Catalysed by NAD(P)H dehydrogenase (quinone): X557_03670, X557_09910.
2-Polyprenyl-6-methoxyphenol + Oxygen <=> 2-Polyprenyl-6-methoxy-1,4-benzoquinone + H2O (R08773, EC 1.14.13.-). Catalysed by 2-octaprenyl-6-methoxyphenol hydroxylase: X557_03890.
2-Polyprenyl-6-methoxy-1,4-benzoquinone + S-Adenosyl-L-methionine <=> 2-Polyprenyl-3-methyl-6-methoxy-1,4-benzoquinone + S-Adenosyl-L-homocysteine (R08774). Catalysed by demethylmenaquinone methyltransferase / 2-methoxy-6-polyprenyl-1,4-benzoquinol methylase: ubiE.
